AGORA2 Escherichia coli 2862600: Heme synthesis
Organism: Escherichia coli 2862600
9 reactions and 10 genes.

1. Ferrochelatase, Cytosol (FCLTc)
   Fe2+ + Protoporphyrin → 2 proton + Protoheme  (cytosol)
   Genes: EC2862600_RS03675

2. Heme O synthase (HEMEOS), EC 2.5.1.-
   Farnesyl diphosphate + Water + Protoheme → Heme O + Diphosphate  (cytosol)
   Genes: EC2862600_RS03435

3. glutamate-1-semialdehyde aminotransferase (G1SAT), EC 5.4.3.8
   L-Glutamate 1-semialdehyde ⇌ 5-Amino-4-oxopentanoate  (cytosol)
   Genes: EC2862600_RS01980

4. Porphobilinogen Synthase (PPBNGS), EC 4.2.1.24
   2 5-Amino-4-oxopentanoate → 2 Water + proton + Porphobilinogen  (cytosol)
   Genes: EC2862600_RS03060

5. Hydroxymethylbilane Synthase (HMBS), EC 2.5.1.61, 4.3.1.8
   Water + 4 Porphobilinogen → Hydroxymethylbilane + 4 Ammonium  (cytosol)
   Genes: EC2862600_RS22265

6. Uroporphyrinogen-Iii Synthase (UPP3S), EC 4.2.1.75
   Hydroxymethylbilane → Water + Uroporphyrinogen III  (cytosol)
   Genes: EC2862600_RS22260 or (EC2862600_RS02900 or WP_001399961.1)

7. Uroporphyrinogen Decarboxylase (Uroporphyrinogen Iii) (UPPDC1), EC 4.1.1.37
   4 proton + Uroporphyrinogen III → 4 Carbon dioxide + Coproporphyrinogen III  (cytosol)
   Genes: EC2862600_RS23215

8. Coproporphyrinogen Oxidase (O2 Required) (CPPPGO), EC 1.3.3.3
   Coproporphyrinogen III + 2 proton + O2 → 2 Carbon dioxide + 2 Water + Protoporphyrinogen IX  (cytosol)
   Genes: EC2862600_RS14155

9. uroporphyrinogen decarboxylase (uroporphyrinogen I) (UPPDC2b), EC 4.1.1.37
   UroporphyrinogenI + 4 proton → 4 Carbon dioxide + Coproporphyrinogen I  (cytosol)
   Genes: EC2862600_RS23215